AGORA2 Enterococcus faecalis Pan7: Fructose and mannose metabolism
Organism: Enterococcus faecalis Pan7
10 reactions and 9 genes.

reaction | equation | compartment | EC | gene rule | PMID
D-Fructose 1-Phosphate D-Glyceraldehyde-3-Phosphate-Lyase | D-Fructose 1-phosphate <=> Dihydroxyacetone phosphate + D-Glyceraldehyde | cytosol | 4.1.2.13 | UMQ_RS09355 | -
Rhamnulose-1-phosphate aldolase | L-Rhamnulose 1-phosphate <=> Dihydroxyacetone phosphate + (S)-lactaldehyde | cytosol | 4.1.2.19 | UMQ_RS05805 | -
Hexokinase (D-Mannose:ATP) | ATP + D-Mannose => ADP + H+ + D-Mannose 6-phosphate | cytosol | 2.7.1.1, 2.7.1.7 | - | -
Mannose-6-Phosphate Isomerase | D-Mannose 6-phosphate <=> D-Fructose 6-phosphate | cytosol | 5.3.1.8 | UMQ_RS14840 | -
mannitol-1-phosphate 5-dehydrogenase | D-Mannitol 1-phosphate + NAD+ <=> D-Fructose 6-phosphate + H+ + NADH | cytosol | 1.1.1.17 | UMQ_RS05695 | -
sorbitol-6-phosphate dehydrogenase | NAD+ + D-Sorbitol 6-phosphate <=> D-Fructose 6-phosphate + H+ + NADH | cytosol | 1.1.1.140 | UMQ_RS03570 | -
Phosphomannomutase | D-Mannose 1-phosphate <=> D-Mannose 6-phosphate | cytosol | 5.4.2.8 | UMQ_RS14275 | -
Hexokinase (D-Fructose:ATP) | ATP + D-Fructose => ADP + D-Fructose 6-phosphate + H+ | cytosol | 2.7.1.1, 2.7.1.4 | UMQ_RS09390 | -
L-rhamnose isomerase | L-Rhamnose <=> L-Rhamnulose | cytosol | 5.3.1.14 | UMQ_RS05800 | -
rhamnulokinase | ATP + L-Rhamnulose => ADP + H+ + L-Rhamnulose 1-phosphate | cytosol | 2.7.1.5 | UMQ_RS05795 | -

Genes: UMQ_RS09355, UMQ_RS09390, UMQ_RS05695, UMQ_RS14840, UMQ_RS14275, UMQ_RS05800, UMQ_RS05795, UMQ_RS05805, UMQ_RS03570